One subsystem of blankName (saracardoso/Metabolic_Models), a genome-scale metabolic model of Homo sapiens: 4034 reactions and 586 genes (part 5 of 21).

651. MAR05483
   alanine [cytosol] + valine [extracellular] => alanine [extracellular] + valine [cytosol]
   Genes: SLC7A5
   Evidence: PMID 14770309, 14770310 Closed in the default model.

652. MAR05610
   alanine [extracellular] + leucine [cytosol] + Na+ [extracellular] => alanine [cytosol] + leucine [extracellular] + Na+ [cytosol]
   Genes: SLC7A6 or SLC7A5
   Evidence: PMID 14770309, 14770310 Closed in the default model.

653. MAR05484
   alanine [cytosol] + threonine [extracellular] => alanine [extracellular] + threonine [cytosol]
   Genes: SLC7A5
   Evidence: PMID 14770309, 14770310 Closed in the default model.

654. MAR05611
   alanine [extracellular] + Na+ [extracellular] + proline [cytosol] => alanine [cytosol] + Na+ [cytosol] + proline [extracellular]
   Genes: SLC7A6 or SLC7A5
   Evidence: PMID 14770309, 14770310 Closed in the default model.

655. MAR05485
   alanine [cytosol] + homoserine [extracellular] => alanine [extracellular] + homoserine [cytosol]
   Genes: SLC7A5
   Evidence: PMID 14770309, 14770310 Closed in the default model.

656. MAR05612
   alanine [extracellular] + asparagine [cytosol] + Na+ [extracellular] => alanine [cytosol] + asparagine [extracellular] + Na+ [cytosol]
   Genes: SLC7A6 or SLC1A5
   Evidence: PMID 14770309, 14770310 Closed in the default model.

657. MAR05486
   alanine [cytosol] + isoleucine [extracellular] => alanine [extracellular] + isoleucine [cytosol]
   Genes: SLC7A5
   Evidence: PMID 14770309, 14770310 Closed in the default model.

658. MAR05613
   alanine [extracellular] + Na+ [extracellular] + valine [cytosol] => alanine [cytosol] + Na+ [cytosol] + valine [extracellular]
   Genes: SLC7A6 or SLC7A5
   Evidence: PMID 14770309, 14770310 Closed in the default model.

659. MAR05587
   alanine [cytosol] + glycine [extracellular] + Na+ [extracellular] => alanine [extracellular] + glycine [cytosol] + Na+ [cytosol]
   Genes: SLC7A6 or SLC7A5
   Evidence: PMID 14770309, 14770310 Closed in the default model.

660. MAR05614
   alanine [extracellular] + Na+ [extracellular] + threonine [cytosol] => alanine [cytosol] + Na+ [cytosol] + threonine [extracellular]
   Genes: SLC7A6 or SLC1A5 or SLC1A4
   Evidence: PMID 14770309, 14770310 Closed in the default model.

661. MAR05618
   alanine [cytosol] + glutamine [extracellular] + Na+ [extracellular] => alanine [extracellular] + glutamine [cytosol] + Na+ [cytosol]
   Genes: SLC7A6 or SLC1A5
   Evidence: PMID 14770309, 14770310 Closed in the default model.

662. MAR05615
   alanine [extracellular] + homoserine [cytosol] + Na+ [extracellular] => alanine [cytosol] + homoserine [extracellular] + Na+ [cytosol]
   Genes: SLC7A6 or SLC7A5
   Evidence: PMID 14770309, 14770310 Closed in the default model.

663. MAR05633
   alanine [cytosol] + Na+ [extracellular] + serine [extracellular] => alanine [extracellular] + Na+ [cytosol] + serine [cytosol]
   Genes: SLC7A6 or SLC1A5 or SLC1A4
   Evidence: PMID 14770309, 14770310 Closed in the default model.

664. MAR05616
   alanine [extracellular] + isoleucine [cytosol] + Na+ [extracellular] => alanine [cytosol] + isoleucine [extracellular] + Na+ [cytosol]
   Genes: SLC7A6 or SLC7A5
   Evidence: PMID 14770309, 14770310 Closed in the default model.

665. MAR05648
   alanine [cytosol] + methionine [extracellular] + Na+ [extracellular] => alanine [extracellular] + methionine [cytosol] + Na+ [cytosol]
   Genes: SLC7A6 or SLC7A5
   Evidence: PMID 14770309, 14770310 Closed in the default model.

666. MAR05832
   alanine [extracellular] + lysine [cytosol] + Na+ [extracellular] => alanine [cytosol] + lysine [extracellular] + Na+ [cytosol]
   Genes: SLC7A6
   Evidence: PMID 14770309, 14770310 Closed in the default model.

667. MAR05663
   alanine [cytosol] + Na+ [extracellular] + tryptophan [extracellular] => alanine [extracellular] + Na+ [cytosol] + tryptophan [cytosol]
   Genes: SLC7A6 or SLC7A5
   Evidence: PMID 14770309, 14770310 Closed in the default model.

668. MAR05833
   alanine [extracellular] + arginine [cytosol] + Na+ [extracellular] => alanine [cytosol] + arginine [extracellular] + Na+ [cytosol]
   Genes: SLC7A6
   Evidence: PMID 14770309, 14770310 Closed in the default model.

669. MAR05678
   alanine [cytosol] + Na+ [extracellular] + phenylalanine [extracellular] => alanine [extracellular] + Na+ [cytosol] + phenylalanine [cytosol]
   Genes: SLC7A6
   Evidence: PMID 14770309, 14770310

670. MAR05834
   alanine [extracellular] + Na+ [extracellular] + ornithine [cytosol] => alanine [cytosol] + Na+ [cytosol] + ornithine [extracellular]
   Genes: SLC7A6
   Evidence: PMID 14770309, 14770310 Closed in the default model.

671. MAR05693
   alanine [cytosol] + Na+ [extracellular] + tyrosine [extracellular] => alanine [extracellular] + Na+ [cytosol] + tyrosine [cytosol]
   Genes: SLC7A6
   Evidence: PMID 14770309, 14770310 Closed in the default model.

672. MAR05835
   alanine [extracellular] + histidine [cytosol] + Na+ [extracellular] => alanine [cytosol] + histidine [extracellular] + Na+ [cytosol]
   Genes: SLC7A6
   Evidence: PMID 14770309, 14770310 Closed in the default model.

673. MAR05708
   alanine [cytosol] + cysteine [extracellular] + Na+ [extracellular] => alanine [extracellular] + cysteine [cytosol] + Na+ [cytosol]
   Genes: SLC7A6 or SLC1A5 or SLC1A4
   Evidence: PMID 14770309, 14770310 Closed in the default model.

674. MAR05836
   alanine [extracellular] + citrulline [cytosol] + Na+ [extracellular] => alanine [cytosol] + citrulline [extracellular] + Na+ [cytosol]
   Genes: SLC7A6
   Evidence: PMID 14770309, 14770310 Closed in the default model.

675. MAR05723
   alanine [cytosol] + leucine [extracellular] + Na+ [extracellular] => alanine [extracellular] + leucine [cytosol] + Na+ [cytosol]
   Genes: SLC7A6
   Evidence: PMID 14770309, 14770310 Closed in the default model.

676. MAR06372
   alanine [extracellular] + H+ [extracellular] => alanine [cytosol] + H+ [cytosol]
   Genes: SLC36A1 or SLC36A4 or SLC36A3 or SLC36A2
   Evidence: PMID 12748860 Closed in the default model.

677. MAR05738
   alanine [cytosol] + Na+ [extracellular] + proline [extracellular] => alanine [extracellular] + Na+ [cytosol] + proline [cytosol]
   Genes: SLC7A6
   Evidence: PMID 14770309, 14770310 Closed in the default model.

678. MAR09605
   alanine [extracellular] + H+ [cytosol] + Na+ [extracellular] => alanine [cytosol] + H+ [extracellular] + Na+ [cytosol]
   Genes: SLC38A5 Closed in the default model.

679. MAR05753
   alanine [cytosol] + asparagine [extracellular] + Na+ [extracellular] => alanine [extracellular] + asparagine [cytosol] + Na+ [cytosol]
   Genes: SLC7A6 or SLC1A5
   Evidence: PMID 14770309, 14770310 Closed in the default model.

680. Transport of Alanine by Y+Lat1 Or Y+Lat2 with Symporter of H
   alanine [extracellular] + arginine [cytosol] + H+ [extracellular] => alanine [cytosol] + arginine [extracellular] + H+ [cytosol]
   Genes: (SLC7A6 and SLC3A2) or (SLC7A7 and SLC3A2)
   Evidence: PMID 11546643, 18195088

681. MAR05768
   alanine [cytosol] + Na+ [extracellular] + valine [extracellular] => alanine [extracellular] + Na+ [cytosol] + valine [cytosol]
   Genes: SLC7A6
   Evidence: PMID 14770309, 14770310

682. Transport of Hydroxy-Proline
   alanine [extracellular] + Na+ [extracellular] + trans-4-hydroxy-L-proline [cytosol] => alanine [cytosol] + Na+ [cytosol] + trans-4-hydroxy-L-proline [extracellular]
   Genes: SLC1A4
   Evidence: PMID 14502423, 17475673 Closed in the default model.

683. MAR05783
   alanine [cytosol] + Na+ [extracellular] + threonine [extracellular] => alanine [extracellular] + Na+ [cytosol] + threonine [cytosol]
   Genes: SLC7A6 or SLC1A5 or SLC1A4
   Evidence: PMID 14770309, 14770310 Closed in the default model.

684. Alanine Transport by B0At3
   alanine [extracellular] + chloride [extracellular] + Na+ [extracellular] => alanine [cytosol] + chloride [cytosol] + Na+ [cytosol]
   Genes: CLTRN and SLC6A18 Closed in the default model.

685. MAR05798
   alanine [cytosol] + homoserine [extracellular] + Na+ [extracellular] => alanine [extracellular] + homoserine [cytosol] + Na+ [cytosol]
   Genes: SLC7A6
   Evidence: PMID 14770309, 14770310 Closed in the default model.

686. MAR05441
   homoserine [cytosol] => homoserine [extracellular]
   Genes: SLC43A1
   Evidence: PMID 12930836, 16288981, 911815, 10049700, 10574970, 11389679, 11557028, 11564694, 12824232, 14574404 Closed in the default model.

687. MAR05471
   glycine [cytosol] + homoserine [extracellular] => glycine [extracellular] + homoserine [cytosol]
   Genes: SLC7A5
   Evidence: PMID 14770309, 14770310 Closed in the default model.

688. MAR05076
   glycine [extracellular] => glycine [cytosol]
   Genes: (SLC7A8 and SLC3A2) or SLC7A2 or SLC7A5 or SLC36A1 or SLC7A10 or SLC7A1 or SLC43A1 or SLC7A7 or SLC6A18 or SLC7A3 or SLC43A2
   Evidence: PMID 12930836, 16288981, 911815, 10049700, 10574970, 11389679, 11557028, 11564694, 12824232, 14574404 Closed in the default model.

689. MAR05460
   glycine [cytosol] + serine [extracellular] <=> glycine [extracellular] + serine [cytosol]
   Genes: SLC7A5 or SLC7A10 or SLC3A2
   Evidence: PMID 14770309, 14770310

690. MAR05320
   glycine [extracellular] + Na+ [extracellular] => glycine [cytosol] + Na+ [cytosol]
   Genes: SLC38A1 or SLC38A2 or SLC38A4 or SLC6A19 or SLC6A14
   Evidence: PMID 12845534, 10823827, 11452978, 15632147 Closed in the default model.

691. MAR05461
   glycine [cytosol] + methionine [extracellular] => glycine [extracellular] + methionine [cytosol]
   Genes: SLC7A5
   Evidence: PMID 14770309, 14770310 Closed in the default model.

692. MAR05459
   glutamine [cytosol] + glycine [extracellular] => glutamine [extracellular] + glycine [cytosol]
   Genes: SLC7A5
   Evidence: PMID 14770309, 14770310 Closed in the default model.

693. MAR05308
   glutamine [extracellular] + Na+ [extracellular] => glutamine [cytosol] + Na+ [cytosol]
   Genes: SLC6A15 or SLC1A5 or SLC38A1 or SLC38A2 or SLC38A4 or SLC6A19 or SLC6A14
   Evidence: PMID 12845534, 10823827, 11452978, 15632147 Closed in the default model.

694. MAR05078
   glutamine [cytosol] => glutamine [extracellular]
   Genes: (SLC7A8 and SLC3A2) or SLC7A2 or SLC7A5 or SLC36A1 or SLC7A1 or SLC43A1 or SLC7A7 or SLC7A3 or SLC43A2
   Evidence: PMID 12930836, 16288981, 911815, 10049700, 10574970, 11389679, 11557028, 11564694, 12824232, 14574404 Closed in the default model.

695. MAR05310
   glutamine [extracellular] + H+ [cytosol] + 2 Na+ [extracellular] => glutamine [cytosol] + H+ [extracellular] + 2 Na+ [cytosol]
   Genes: SLC38A5 or SLC38A3

696. MAR05487
   glutamine [cytosol] + serine [extracellular] <=> glutamine [extracellular] + serine [cytosol]
   Genes: SLC7A5 or SLC7A10 or SLC3A2
   Evidence: PMID 14770309, 14770310

697. MAR05492
   cysteine [cytosol] + glutamine [extracellular] => cysteine [extracellular] + glutamine [cytosol]
   Genes: (SLC7A10 and SLC3A2) or (SLC7A5 and SLC3A2)
   Evidence: PMID 14770309, 14770310 Closed in the default model.

698. MAR05084
   cysteine [extracellular] => cysteine [cytosol]
   Genes: (SLC7A8 and SLC3A2) or SLC7A2 or SLC7A5 or SLC36A1 or SLC7A10 or SLC7A1 or SLC43A1 or SLC7A7 or SLC7A3 or SLC43A2
   Evidence: PMID 12930836, 16288981, 911815, 10049700, 10574970, 11389679, 11557028, 11564694, 12824232, 14574404 Closed in the default model.

699. MAR05465
   cysteine [cytosol] + glycine [extracellular] <=> cysteine [extracellular] + glycine [cytosol]
   Genes: (SLC7A8 and SLC3A2) or SLC7A5
   Evidence: PMID 14770309, 14770310

700. MAR05550
   cysteine [extracellular] + leucine [cytosol] => cysteine [cytosol] + leucine [extracellular]
   Genes: SLC7A9 and SLC3A1
   Evidence: PMID 14770309, 14770310 Closed in the default model.

701. MAR05504
   cysteine [cytosol] + serine [extracellular] => cysteine [extracellular] + serine [cytosol]
   Genes: SLC7A5
   Evidence: PMID 14770309, 14770310 Closed in the default model.

702. MAR05552
   asparagine [cytosol] + cysteine [extracellular] => asparagine [extracellular] + cysteine [cytosol]
   Genes: SLC7A5
   Evidence: PMID 14770309, 14770310 Closed in the default model.

703. MAR05088
   asparagine [extracellular] => asparagine [cytosol]
   Genes: (SLC7A8 and SLC3A2) or SLC7A2 or SLC7A5 or SLC36A1 or SLC7A1 or SLC43A1 or SLC7A7 or SLC7A3 or SLC43A2
   Evidence: PMID 12930836, 16288981, 911815, 10049700, 10574970, 11389679, 11557028, 11564694, 12824232, 14574404 Closed in the default model.

704. MAR05468
   asparagine [cytosol] + glycine [extracellular] => asparagine [extracellular] + glycine [cytosol]
   Genes: SLC7A5
   Evidence: PMID 14770309, 14770310 Closed in the default model.

705. MAR05311
   asparagine [extracellular] + Na+ [extracellular] => asparagine [cytosol] + Na+ [cytosol]
   Genes: SLC6A15 or SLC38A1 or SLC38A2 or SLC38A4 or SLC6A14
   Evidence: PMID 12845534, 10823827, 11452978, 15632147 Closed in the default model.

706. MAR05495
   asparagine [cytosol] + glutamine [extracellular] => asparagine [extracellular] + glutamine [cytosol]
   Genes: SLC7A5
   Evidence: PMID 14770309, 14770310 Closed in the default model.

707. MAR05313
   asparagine [extracellular] + H+ [cytosol] + 2 Na+ [extracellular] => asparagine [cytosol] + H+ [extracellular] + 2 Na+ [cytosol]
   Genes: SLC38A5 or SLC38A3

708. MAR05507
   asparagine [cytosol] + serine [extracellular] => asparagine [extracellular] + serine [cytosol]
   Genes: SLC7A5
   Evidence: PMID 14770309, 14770310 Closed in the default model.

709. MAR05752
   asparagine [extracellular] + glycine [cytosol] + Na+ [extracellular] => asparagine [cytosol] + glycine [extracellular] + Na+ [cytosol]
   Genes: SLC7A6
   Evidence: PMID 14770309, 14770310 Closed in the default model.

710. MAR05518
   asparagine [cytosol] + methionine [extracellular] => asparagine [extracellular] + methionine [cytosol]
   Genes: SLC7A5
   Evidence: PMID 14770309, 14770310 Closed in the default model.

711. MAR05754
   asparagine [extracellular] + glutamine [cytosol] + Na+ [extracellular] => asparagine [cytosol] + glutamine [extracellular] + Na+ [cytosol]
   Genes: SLC7A6 or SLC1A5
   Evidence: PMID 14770309, 14770310 Closed in the default model.

712. MAR05528
   asparagine [cytosol] + tryptophan [extracellular] => asparagine [extracellular] + tryptophan [cytosol]
   Genes: SLC7A5 or ABCA1
   Evidence: PMID 14770309, 14770310 Closed in the default model.

713. MAR05755
   asparagine [extracellular] + Na+ [extracellular] + serine [cytosol] => asparagine [cytosol] + Na+ [cytosol] + serine [extracellular]
   Genes: SLC7A6 or SLC1A5
   Evidence: PMID 14770309, 14770310 Closed in the default model.

714. MAR05537
   asparagine [cytosol] + phenylalanine [extracellular] => asparagine [extracellular] + phenylalanine [cytosol]
   Genes: SLC7A5 or ABCA1
   Evidence: PMID 14770309, 14770310 Closed in the default model.

715. MAR05756
   asparagine [extracellular] + methionine [cytosol] + Na+ [extracellular] => asparagine [cytosol] + methionine [extracellular] + Na+ [cytosol]
   Genes: SLC7A6
   Evidence: PMID 14770309, 14770310 Closed in the default model.

716. MAR05545
   asparagine [cytosol] + tyrosine [extracellular] => asparagine [extracellular] + tyrosine [cytosol]
   Genes: SLC7A5
   Evidence: PMID 14770309, 14770310 Closed in the default model.

717. MAR05757
   asparagine [extracellular] + Na+ [extracellular] + tryptophan [cytosol] => asparagine [cytosol] + Na+ [cytosol] + tryptophan [extracellular]
   Genes: SLC7A6
   Evidence: PMID 14770309, 14770310 Closed in the default model.

718. MAR05558
   asparagine [cytosol] + leucine [extracellular] => asparagine [extracellular] + leucine [cytosol]
   Genes: SLC7A5
   Evidence: PMID 14770309, 14770310 Closed in the default model.

719. MAR05758
   asparagine [extracellular] + Na+ [extracellular] + phenylalanine [cytosol] => asparagine [cytosol] + Na+ [cytosol] + phenylalanine [extracellular]
   Genes: SLC7A6
   Evidence: PMID 14770309, 14770310 Closed in the default model.

720. MAR05563
   asparagine [cytosol] + proline [extracellular] => asparagine [extracellular] + proline [cytosol]
   Genes: SLC7A5
   Evidence: PMID 14770309, 14770310 Closed in the default model.

721. MAR05759
   asparagine [extracellular] + Na+ [extracellular] + tyrosine [cytosol] => asparagine [cytosol] + Na+ [cytosol] + tyrosine [extracellular]
   Genes: SLC7A6
   Evidence: PMID 14770309, 14770310 Closed in the default model.

722. MAR05568
   asparagine [cytosol] + valine [extracellular] => asparagine [extracellular] + valine [cytosol]
   Genes: SLC7A5
   Evidence: PMID 14770309, 14770310 Closed in the default model.

723. MAR05760
   asparagine [extracellular] + cysteine [cytosol] + Na+ [extracellular] => asparagine [cytosol] + cysteine [extracellular] + Na+ [cytosol]
   Genes: SLC7A6 or SLC1A5
   Evidence: PMID 14770309, 14770310 Closed in the default model.

724. MAR05569
   asparagine [cytosol] + threonine [extracellular] => asparagine [extracellular] + threonine [cytosol]
   Genes: SLC7A5
   Evidence: PMID 14770309, 14770310 Closed in the default model.

725. MAR05761
   asparagine [extracellular] + leucine [cytosol] + Na+ [extracellular] => asparagine [cytosol] + leucine [extracellular] + Na+ [cytosol]
   Genes: SLC7A6
   Evidence: PMID 14770309, 14770310 Closed in the default model.

726. MAR05570
   asparagine [cytosol] + homoserine [extracellular] => asparagine [extracellular] + homoserine [cytosol]
   Genes: SLC7A5
   Evidence: PMID 14770309, 14770310 Closed in the default model.

727. MAR05762
   asparagine [extracellular] + Na+ [extracellular] + proline [cytosol] => asparagine [cytosol] + Na+ [cytosol] + proline [extracellular]
   Genes: SLC7A6
   Evidence: PMID 14770309, 14770310 Closed in the default model.

728. MAR05571
   asparagine [cytosol] + isoleucine [extracellular] => asparagine [extracellular] + isoleucine [cytosol]
   Genes: SLC7A5
   Evidence: PMID 14770309, 14770310 Closed in the default model.

729. MAR05763
   asparagine [extracellular] + Na+ [extracellular] + valine [cytosol] => asparagine [cytosol] + Na+ [cytosol] + valine [extracellular]
   Genes: SLC7A6
   Evidence: PMID 14770309, 14770310 Closed in the default model.

730. MAR05597
   asparagine [cytosol] + glycine [extracellular] + Na+ [extracellular] => asparagine [extracellular] + glycine [cytosol] + Na+ [cytosol]
   Genes: SLC7A6 or SLC7A5
   Evidence: PMID 14770309, 14770310 Closed in the default model.

731. MAR05764
   asparagine [extracellular] + Na+ [extracellular] + threonine [cytosol] => asparagine [cytosol] + Na+ [cytosol] + threonine [extracellular]
   Genes: SLC7A6 or SLC1A5
   Evidence: PMID 14770309, 14770310 Closed in the default model.

732. MAR05627
   asparagine [cytosol] + glutamine [extracellular] + Na+ [extracellular] => asparagine [extracellular] + glutamine [cytosol] + Na+ [cytosol]
   Genes: SLC7A6 or SLC1A5
   Evidence: PMID 14770309, 14770310 Closed in the default model.

733. MAR05765
   asparagine [extracellular] + homoserine [cytosol] + Na+ [extracellular] => asparagine [cytosol] + homoserine [extracellular] + Na+ [cytosol]
   Genes: SLC7A6
   Evidence: PMID 14770309, 14770310 Closed in the default model.

734. MAR05642
   asparagine [cytosol] + Na+ [extracellular] + serine [extracellular] => asparagine [extracellular] + Na+ [cytosol] + serine [cytosol]
   Genes: SLC7A6 or SLC1A5
   Evidence: PMID 14770309, 14770310 Closed in the default model.

735. MAR05766
   asparagine [extracellular] + isoleucine [cytosol] + Na+ [extracellular] => asparagine [cytosol] + isoleucine [extracellular] + Na+ [cytosol]
   Genes: SLC7A6
   Evidence: PMID 14770309, 14770310 Closed in the default model.

736. MAR05657
   asparagine [cytosol] + methionine [extracellular] + Na+ [extracellular] => asparagine [extracellular] + methionine [cytosol] + Na+ [cytosol]
   Genes: SLC7A6 or SLC7A5
   Evidence: PMID 14770309, 14770310 Closed in the default model.

737. MAR05882
   asparagine [extracellular] + lysine [cytosol] + Na+ [extracellular] => asparagine [cytosol] + lysine [extracellular] + Na+ [cytosol]
   Genes: SLC7A6
   Evidence: PMID 14770309, 14770310 Closed in the default model.

738. MAR05672
   asparagine [cytosol] + Na+ [extracellular] + tryptophan [extracellular] => asparagine [extracellular] + Na+ [cytosol] + tryptophan [cytosol]
   Genes: SLC7A6 or SLC7A5
   Evidence: PMID 14770309, 14770310 Closed in the default model.

739. MAR05883
   arginine [cytosol] + asparagine [extracellular] + Na+ [extracellular] => arginine [extracellular] + asparagine [cytosol] + Na+ [cytosol]
   Genes: SLC7A6
   Evidence: PMID 14770309, 14770310 Closed in the default model.

740. MAR05068
   arginine [extracellular] => arginine [cytosol]
   Genes: SLC7A2 or SLC38A4 or SLC7A1 or SLC7A3
   Evidence: PMID 17466261, 7718542, 10049700, 10072483, 10391915, 10574970, 11004451, 11311135, 11389679, 11557028, 11564694, 11742812, 11827462, 12117417, 12824232, 14574404, 14770310, 7690540, 9751058, 9759917, 12883891, 16288981, 1904693, 4424190, 6432599, 9868191, 15465786, 16082501 Closed in the default model.

741. MAR05578
   arginine [cytosol] + lysine [extracellular] => arginine [extracellular] + lysine [cytosol]
   Genes: SLC7A6 or SLC7A5 or SLC3A2
   Evidence: PMID 14770309, 14770310 Closed in the default model.

742. MAR05923
   arginine [extracellular] + glycine [cytosol] => arginine [cytosol] + glycine [extracellular]
   Genes: SLC7A9 and SLC7A6 and SLC3A1
   Evidence: PMID 14770309, 14770310 Closed in the default model.

743. MAR05582
   arginine [cytosol] + ornithine [extracellular] => arginine [extracellular] + ornithine [cytosol]
   Genes: SLC7A6 or SLC7A5
   Evidence: PMID 14770309, 14770310 Closed in the default model.

744. MAR05924
   alanine [cytosol] + arginine [extracellular] => alanine [extracellular] + arginine [cytosol]
   Genes: SLC7A9 and SLC7A6 and SLC3A1
   Evidence: PMID 14770309, 14770310 Closed in the default model.

745. MAR05583
   arginine [cytosol] + histidine [extracellular] => arginine [extracellular] + histidine [cytosol]
   Genes: SLC7A6 or SLC7A5
   Evidence: PMID 14770309, 14770310 Closed in the default model.

746. MAR05925
   arginine [extracellular] + glutamine [cytosol] => arginine [cytosol] + glutamine [extracellular]
   Genes: SLC7A9 and SLC7A6 and SLC3A1
   Evidence: PMID 14770309, 14770310 Closed in the default model.

747. MAR05584
   arginine [cytosol] + citrulline [extracellular] => arginine [extracellular] + citrulline [cytosol]
   Genes: SLC7A6 or SLC7A5
   Evidence: PMID 14770309, 14770310 Closed in the default model.

748. MAR05926
   arginine [extracellular] + serine [cytosol] => arginine [cytosol] + serine [extracellular]
   Genes: SLC7A9 and SLC7A6 and SLC3A1
   Evidence: PMID 14770309, 14770310 Closed in the default model.

749. MAR05828
   arginine [cytosol] + glycine [extracellular] + Na+ [extracellular] => arginine [extracellular] + glycine [cytosol] + Na+ [cytosol]
   Genes: SLC7A6
   Evidence: PMID 14770309, 14770310 Closed in the default model.

750. MAR05927
   arginine [extracellular] + methionine [cytosol] => arginine [cytosol] + methionine [extracellular]
   Genes: SLC7A9 and SLC7A6 and SLC3A1
   Evidence: PMID 14770309, 14770310 Closed in the default model.

751. MAR05838
   arginine [cytosol] + glutamine [extracellular] + Na+ [extracellular] => arginine [extracellular] + glutamine [cytosol] + Na+ [cytosol]
   Genes: SLC7A6
   Evidence: PMID 14770309, 14770310 Closed in the default model.

752. MAR05928
   arginine [extracellular] + tryptophan [cytosol] => arginine [cytosol] + tryptophan [extracellular]
   Genes: SLC7A9 and SLC7A6 and SLC3A1
   Evidence: PMID 14770309, 14770310 Closed in the default model.

753. MAR05843
   arginine [cytosol] + Na+ [extracellular] + serine [extracellular] => arginine [extracellular] + Na+ [cytosol] + serine [cytosol]
   Genes: SLC7A6
   Evidence: PMID 14770309, 14770310 Closed in the default model.

754. MAR05929
   arginine [extracellular] + phenylalanine [cytosol] => arginine [cytosol] + phenylalanine [extracellular]
   Genes: SLC7A9 and SLC7A6 and SLC3A1
   Evidence: PMID 14770309, 14770310 Closed in the default model.

755. MAR05848
   arginine [cytosol] + methionine [extracellular] + Na+ [extracellular] => arginine [extracellular] + methionine [cytosol] + Na+ [cytosol]
   Genes: SLC7A6
   Evidence: PMID 14770309, 14770310 Closed in the default model.

756. MAR05930
   arginine [extracellular] + tyrosine [cytosol] => arginine [cytosol] + tyrosine [extracellular]
   Genes: SLC7A9 and SLC7A6 and SLC3A1
   Evidence: PMID 14770309, 14770310 Closed in the default model.

757. MAR05853
   arginine [cytosol] + Na+ [extracellular] + tryptophan [extracellular] => arginine [extracellular] + Na+ [cytosol] + tryptophan [cytosol]
   Genes: SLC7A6
   Evidence: PMID 14770309, 14770310 Closed in the default model.

758. MAR05931
   arginine [extracellular] + cysteine [cytosol] => arginine [cytosol] + cysteine [extracellular]
   Genes: SLC7A9 and SLC7A6 and SLC3A1
   Evidence: PMID 14770309, 14770310 Closed in the default model.

759. MAR05858
   arginine [cytosol] + Na+ [extracellular] + phenylalanine [extracellular] => arginine [extracellular] + Na+ [cytosol] + phenylalanine [cytosol]
   Genes: SLC7A6
   Evidence: PMID 14770309, 14770310 Closed in the default model.

760. MAR05932
   arginine [extracellular] + leucine [cytosol] => arginine [cytosol] + leucine [extracellular]
   Genes: SLC7A9 and SLC7A6 and SLC3A1
   Evidence: PMID 14770309, 14770310 Closed in the default model.

761. MAR05863
   arginine [cytosol] + Na+ [extracellular] + tyrosine [extracellular] => arginine [extracellular] + Na+ [cytosol] + tyrosine [cytosol]
   Genes: SLC7A6
   Evidence: PMID 14770309, 14770310 Closed in the default model.

762. MAR05933
   arginine [extracellular] + proline [cytosol] => arginine [cytosol] + proline [extracellular]
   Genes: SLC7A9 and SLC7A6 and SLC3A1
   Evidence: PMID 14770309, 14770310 Closed in the default model.

763. MAR05868
   arginine [cytosol] + cysteine [extracellular] + Na+ [extracellular] => arginine [extracellular] + cysteine [cytosol] + Na+ [cytosol]
   Genes: SLC7A6
   Evidence: PMID 14770309, 14770310 Closed in the default model.

764. MAR05934
   arginine [extracellular] + asparagine [cytosol] => arginine [cytosol] + asparagine [extracellular]
   Genes: SLC7A9 and SLC7A6 and SLC3A1
   Evidence: PMID 14770309, 14770310 Closed in the default model.

765. MAR05873
   arginine [cytosol] + leucine [extracellular] + Na+ [extracellular] => arginine [extracellular] + leucine [cytosol] + Na+ [cytosol]
   Genes: SLC7A6 or SLC7A7 or SLC3A2
   Evidence: PMID 14770309, 14770310 Closed in the default model.

766. MAR05935
   arginine [extracellular] + valine [cytosol] => arginine [cytosol] + valine [extracellular]
   Genes: SLC7A9 and SLC7A6 and SLC3A1
   Evidence: PMID 14770309, 14770310 Closed in the default model.

767. MAR05878
   arginine [cytosol] + Na+ [extracellular] + proline [extracellular] => arginine [extracellular] + Na+ [cytosol] + proline [cytosol]
   Genes: SLC7A6
   Evidence: PMID 14770309, 14770310 Closed in the default model.

768. MAR05936
   arginine [extracellular] + threonine [cytosol] => arginine [cytosol] + threonine [extracellular]
   Genes: SLC7A9 and SLC7A6 and SLC3A1
   Evidence: PMID 14770309, 14770310 Closed in the default model.

769. MAR05888
   arginine [cytosol] + Na+ [extracellular] + valine [extracellular] => arginine [extracellular] + Na+ [cytosol] + valine [cytosol]
   Genes: SLC7A6
   Evidence: PMID 14770309, 14770310 Closed in the default model.

770. MAR05937
   arginine [extracellular] + homoserine [cytosol] => arginine [cytosol] + homoserine [extracellular]
   Genes: SLC7A9 and SLC7A6 and SLC3A1
   Evidence: PMID 14770309, 14770310 Closed in the default model.

771. MAR05893
   arginine [cytosol] + Na+ [extracellular] + threonine [extracellular] => arginine [extracellular] + Na+ [cytosol] + threonine [cytosol]
   Genes: SLC7A6
   Evidence: PMID 14770309, 14770310 Closed in the default model.

772. MAR05938
   arginine [extracellular] + isoleucine [cytosol] => arginine [cytosol] + isoleucine [extracellular]
   Genes: SLC7A9 and SLC7A6 and SLC3A1
   Evidence: PMID 14770309, 14770310 Closed in the default model.

773. MAR05898
   arginine [cytosol] + homoserine [extracellular] + Na+ [extracellular] => arginine [extracellular] + homoserine [cytosol] + Na+ [cytosol]
   Genes: SLC7A6
   Evidence: PMID 14770309, 14770310 Closed in the default model.

774. MAR08629
   arginine [extracellular] + Na+ [extracellular] => arginine [cytosol] + Na+ [cytosol]
   Genes: SLC6A14 Closed in the default model.

775. MAR05903
   arginine [cytosol] + isoleucine [extracellular] + Na+ [extracellular] => arginine [extracellular] + isoleucine [cytosol] + Na+ [cytosol]
   Genes: SLC7A6
   Evidence: PMID 14770309, 14770310 Closed in the default model.

776. MAR09592
   arginine [extracellular] + chloride [extracellular] + 2 Na+ [extracellular] => arginine [cytosol] + chloride [cytosol] + 2 Na+ [cytosol]
   Genes: SLC6A9 or SLC6A14

777. MAR06299
   arginine [cytosol] + lysine [mitochondria] + H+ [inner mitochondria] => arginine [mitochondria] + H+ [mitochondria] + lysine [cytosol]
   Genes: SLC25A2
   Evidence: PMID 14598172 Closed in the default model.

778. MAR06300
   arginine [mitochondria] + lysine [cytosol] + H+ [inner mitochondria] => arginine [cytosol] + H+ [mitochondria] + lysine [mitochondria]
   Genes: SLC25A2
   Evidence: PMID 14598172 Closed in the default model.

779. MAR06308
   arginine [cytosol] + ornithine [mitochondria] + H+ [inner mitochondria] => arginine [mitochondria] + H+ [mitochondria] + ornithine [cytosol]
   Genes: SLC25A15 or SLC25A2
   Evidence: PMID 14598172 Closed in the default model.

780. MAR06307
   arginine [mitochondria] + ornithine [cytosol] + H+ [inner mitochondria] => arginine [cytosol] + H+ [mitochondria] + ornithine [mitochondria]
   Genes: SLC25A15 or SLC25A2
   Evidence: PMID 14598172 Closed in the default model.

781. MAR06310
   arginine [cytosol] + histidine [mitochondria] + H+ [inner mitochondria] => arginine [mitochondria] + H+ [mitochondria] + histidine [cytosol]
   Genes: SLC25A2
   Evidence: PMID 14598172 Closed in the default model.

782. MAR06309
   arginine [mitochondria] + H+ [cytosol] + histidine [cytosol] => arginine [cytosol] + H+ [mitochondria] + histidine [mitochondria]
   Genes: SLC25A2
   Evidence: PMID 14598172 Closed in the default model.

783. MAR06312
   arginine [cytosol] + citrulline [mitochondria] + H+ [inner mitochondria] => arginine [mitochondria] + citrulline [cytosol] + H+ [mitochondria]
   Genes: SLC25A2
   Evidence: PMID 14598172 Closed in the default model.

784. MAR06311
   arginine [mitochondria] + citrulline [cytosol] + H+ [cytosol] => arginine [cytosol] + citrulline [mitochondria] + H+ [mitochondria]
   Genes: SLC25A2
   Evidence: PMID 14598172 Closed in the default model.

785. MAR06323
   arginine [cytosol] + H+ [inner mitochondria] => arginine [mitochondria] + H+ [mitochondria]
   Genes: SLC25A15 or SLC25A2
   Evidence: PMID 14598172, 18406340 Closed in the default model.

786. MAR06324
   arginine [mitochondria] + H+ [cytosol] => arginine [cytosol] + H+ [mitochondria]
   Genes: SLC25A15 or SLC25A2
   Evidence: PMID 14598172, 8132483 Closed in the default model.

787. Arginine Mitochondrial Transport via Ornithine Carrier, EC 4.3.2.1
   arginine [cytosol] + H+ [mitochondria] => arginine [mitochondria] + H+ [cytosol]
   Genes: SLC25A15 or SLC25A2
   Evidence: PMID 14598172 Closed in the default model.

788. Transport of Glutamine by Y+Lat1 Or Y+Lat2 with Symporter of H
   arginine [cytosol] + glutamine [extracellular] + H+ [extracellular] => arginine [extracellular] + glutamine [cytosol] + H+ [cytosol]
   Genes: (SLC7A6 and SLC3A2) or (SLC7A7 and SLC3A2)
   Evidence: PMID 11546643, 18195088

789. Arginine Transport by B0At3
   arginine [extracellular] + chloride [extracellular] + Na+ [extracellular] => arginine [cytosol] + chloride [cytosol] + Na+ [cytosol]
   Genes: CLTRN and SLC6A18 Closed in the default model.

790. Transport of L-Histidine by Y+Lat1 Or Y+Lat2 Transporters
   arginine [cytosol] + histidine [extracellular] + Na+ [extracellular] => arginine [extracellular] + histidine [cytosol] + Na+ [cytosol]
   Genes: (SLC7A6 and SLC3A2) or (SLC7A7 and SLC3A2)
   Evidence: PMID 11546643, 18195088

791. Putrescine Export via Putrescine/Arginine Exchanger, EC 3.6.3.44
   arginine [extracellular] + putrescine [cytosol] => arginine [cytosol] + putrescine [extracellular]
   Genes: SLC7A7 and SLC3A2

792. Transport of Histidine by Y+Lat1 Or Y+Lat2 with Symporter of H
   arginine [cytosol] + H+ [extracellular] + histidine [extracellular] => arginine [extracellular] + H+ [cytosol] + histidine [cytosol]
   Genes: (SLC7A6 and SLC3A2) or (SLC7A7 and SLC3A2)
   Evidence: PMID 11546643, 18195088

793. Transport by Y+Lat-2 into Extracellular Space
   arginine [extracellular] + N1-acetylspermidine [cytosol] => arginine [cytosol] + N1-acetylspermidine [extracellular]
   Genes: SLC7A6 and SLC3A2
   Evidence: PMID 18660501

794. Transport of Leucine by Y+Lat1 Or Y+Lat2 with Symporter of H
   arginine [cytosol] + H+ [extracellular] + leucine [extracellular] => arginine [extracellular] + H+ [cytosol] + leucine [cytosol]
   Genes: (SLC7A6 and SLC3A2) or (SLC7A7 and SLC3A2)
   Evidence: PMID 11546643, 18195088

795. MAR05085
   leucine [cytosol] => leucine [extracellular]
   Genes: (SLC7A8 and SLC3A2) or SLC7A2 or SLC7A5 or SLC36A1 or SLC7A1 or SLC43A1 or SLC7A7 or SLC7A3 or SLC43A2
   Evidence: PMID 12930836, 16288981, 911815, 10049700, 10574970, 11389679, 11557028, 11564694, 12824232, 14574404 Closed in the default model.

796. MAR05315
   leucine [extracellular] + Na+ [extracellular] => leucine [cytosol] + Na+ [cytosol]
   Genes: SLC7A2 or SLC6A15 or SLC38A1 or SLC38A2 or SLC38A4 or SLC7A1 or SLC7A3 or SLC3A2 or SLC6A19 or SLC6A14
   Evidence: PMID 12930836, 17322374 Closed in the default model.

797. MAR05505
   leucine [cytosol] + serine [extracellular] => leucine [extracellular] + serine [cytosol]
   Genes: SLC7A5
   Evidence: PMID 14770309, 14770310 Closed in the default model.

798. MAR05466
   glycine [cytosol] + leucine [extracellular] => glycine [extracellular] + leucine [cytosol]
   Genes: SLC7A5
   Evidence: PMID 14770309, 14770310 Closed in the default model.

799. MAR05470
   glycine [cytosol] + threonine [extracellular] <=> glycine [extracellular] + threonine [cytosol]
   Genes: SLC7A5 or SLC7A10 or SLC3A2
   Evidence: PMID 14770309, 14770310

800. MAR05588
   glutamine [cytosol] + glycine [extracellular] + Na+ [extracellular] => glutamine [extracellular] + glycine [cytosol] + Na+ [cytosol]
   Genes: SLC7A6 or SLC7A5
   Evidence: PMID 14770309, 14770310 Closed in the default model.

801. MAR05497
   glutamine [cytosol] + threonine [extracellular] <=> glutamine [extracellular] + threonine [cytosol]
   Genes: SLC7A5 or SLC7A10 or SLC3A2
   Evidence: PMID 14770309, 14770310

802. MAR05617
   glutamine [extracellular] + glycine [cytosol] + Na+ [extracellular] => glutamine [cytosol] + glycine [extracellular] + Na+ [cytosol]
   Genes: SLC7A6 or SLC7A5
   Evidence: PMID 14770309, 14770310 Closed in the default model.

803. MAR05488
   glutamine [cytosol] + methionine [extracellular] => glutamine [extracellular] + methionine [cytosol]
   Genes: SLC7A5
   Evidence: PMID 14770309, 14770310 Closed in the default model.

804. MAR05619
   glutamine [extracellular] + Na+ [extracellular] + serine [cytosol] => glutamine [cytosol] + Na+ [cytosol] + serine [extracellular]
   Genes: SLC7A6 or SLC1A5
   Evidence: PMID 14770309, 14770310 Closed in the default model.

805. MAR05489
   glutamine [cytosol] + tryptophan [extracellular] => glutamine [extracellular] + tryptophan [cytosol]
   Genes: SLC7A5
   Evidence: PMID 14770309, 14770310 Closed in the default model.

806. MAR05620
   glutamine [extracellular] + methionine [cytosol] + Na+ [extracellular] => glutamine [cytosol] + methionine [extracellular] + Na+ [cytosol]
   Genes: SLC7A6 or SLC7A5
   Evidence: PMID 14770309, 14770310 Closed in the default model.

807. MAR05490
   glutamine [cytosol] + phenylalanine [extracellular] => glutamine [extracellular] + phenylalanine [cytosol]
   Genes: SLC7A5
   Evidence: PMID 14770309, 14770310 Closed in the default model.

808. MAR05621
   glutamine [extracellular] + Na+ [extracellular] + tryptophan [cytosol] => glutamine [cytosol] + Na+ [cytosol] + tryptophan [extracellular]
   Genes: SLC7A6 or SLC7A5
   Evidence: PMID 14770309, 14770310 Closed in the default model.

809. MAR05491
   glutamine [cytosol] + tyrosine [extracellular] => glutamine [extracellular] + tyrosine [cytosol]
   Genes: SLC7A5
   Evidence: PMID 14770309, 14770310 Closed in the default model.

810. MAR05622
   glutamine [extracellular] + Na+ [extracellular] + phenylalanine [cytosol] => glutamine [cytosol] + Na+ [cytosol] + phenylalanine [extracellular]
   Genes: SLC7A6 or SLC7A5
   Evidence: PMID 14770309, 14770310 Closed in the default model.

811. MAR05493
   glutamine [cytosol] + leucine [extracellular] => glutamine [extracellular] + leucine [cytosol]
   Genes: SLC7A5
   Evidence: PMID 14770309, 14770310 Closed in the default model.

812. MAR05623
   glutamine [extracellular] + Na+ [extracellular] + tyrosine [cytosol] => glutamine [cytosol] + Na+ [cytosol] + tyrosine [extracellular]
   Genes: SLC7A6 or SLC7A5
   Evidence: PMID 14770309, 14770310 Closed in the default model.

Subsystem: Transport reactions